One subsystem of iTO977 (Fxe/biomodels), a genome-scale metabolic model of Saccharomyces cerevisiae S288C: 47 reactions and 6 genes.

1. malate synthase
   acetyl-CoA_C23H38N7O17P3S + glyoxylate_C2H2O3 -> coenzyme A_C21H36N7O16P3S + malate_C4H6O5  (peroxisome)
   Genes: DAL7 or MLS1

2. Lyso-phosphatidylcholine acyltransferase acyltransferase, yeast-specific
   acyl CoAs + glycerophosphatidylcholine -> coenzyme A_C21H36N7O16P3S + phosphatidylcholines_C10H19NO8PR2  (cytoplasm)
   Genes: TAZ1

3. [Acyl-carrier-protein] malonyltransferase, EC 2.3.1.39
   acyl-carrier protein_HSR + malonyl-CoA_C24H38N7O19P3S <-> coenzyme A_C21H36N7O16P3S + malonyl-[acp]  (cytoplasm)
   Genes: FAS1

4. [Acyl-carrier-protein] acetyltransferase, EC 2.3.1.38
   acyl-carrier protein_HSR + acetyl-CoA_C23H38N7O17P3S <-> acetyl-[acp] + coenzyme A_C21H36N7O16P3S  (cytoplasm)
   Genes: FAS1

5. 3-oxoacyl-[acyl-carrier-protein] synthase, EC 2.3.1.41
   acetyl-[acp] + malonyl-[acp] -> acyl-carrier protein_HSR + CO2_CO2 + acetoacetyl-[acp]  (cytoplasm)
   Genes: FAS2

6. Acetyl-CoA carboxylase, EC 6.4.1.2
   acetyl-CoA_C23H38N7O17P3S + CO2_CO2 + ATP_C10H16N5O13P3 <-> malonyl-CoA_C24H38N7O19P3S + phosphate_H3O4P + ADP_C10H15N5O10P2  (cytoplasm)
   Genes: ACC1

7. 3-oxoacyl-[acyl-carrier-protein] reductase, EC 1.1.1.100
   acetoacetyl-[acp] + NADPH_C21H30N7O17P3 <-> NADP(+)_C21H28N7O17P3 + (R)-3-hydroxybutanoyl-[acp]  (cytoplasm)
   Genes: FAS2

8. 3-hydroxyacyl-[acyl-carrier-protein] dehydrase, EC 4.2.1.61
   (R)-3-hydroxybutanoyl-[acp] -> trans-but-2-enoyl-[acp]  (cytoplasm)
   Genes: FAS1

9. Enoyl-[acyl-carrier-protein] reductase [NADH], EC 1.3.1.9
   trans-but-2-enoyl-[acp] + NADPH_C21H30N7O17P3 <-> NADP(+)_C21H28N7O17P3 + butyryl-[acp]  (cytoplasm)
   Genes: FAS1

10. 3-oxoacyl-[acyl-carrier-protein] reductase, EC 1.1.1.100
   3-oxotetradecanoyl-[acp] + NADPH_C21H30N7O17P3 <-> (R)-3-hydroxytetradecanoyl-[acp] + NADP(+)_C21H28N7O17P3  (cytoplasm)
   Genes: FAS2

11. 3-hydroxyacyl-[acyl-carrier-protein] dehydrase, EC 4.2.1.61
   (R)-3-hydroxytetradecanoyl-[acp] -> trans-tetradec-2-enoyl-[acp]  (cytoplasm)
   Genes: FAS1

12. Enoyl-[acyl-carrier-protein] reductase [NADH], EC 1.3.1.9
   trans-tetradec-2-enoyl-[acp] + NADPH_C21H30N7O17P3 <-> NADP(+)_C21H28N7O17P3 + tetradecanoyl-[acp]  (cytoplasm)
   Genes: FAS1

13. 3-oxoacyl-[acyl-carrier-protein] reductase, EC 1.1.1.100
   3-oxohexanoyl-[acp] + NADPH_C21H30N7O17P3 <-> (R)-3-hydroxyhexanoyl-[acp] + NADP(+)_C21H28N7O17P3  (cytoplasm)
   Genes: FAS2

14. 3-hydroxyacyl-[acyl-carrier-protein] dehydrase, EC 4.2.1.61
   (R)-3-hydroxyhexanoyl-[acp] -> trans-hex-2-enoyl-[acp]  (cytoplasm)
   Genes: FAS1

15. Enoyl-[acyl-carrier-protein] reductase [NADH], EC 1.3.1.9
   trans-hex-2-enoyl-[acp] + NADPH_C21H30N7O17P3 <-> NADP(+)_C21H28N7O17P3 + hexanoyl-[acp]  (cytoplasm)
   Genes: FAS1

16. Enoyl-[acyl-carrier-protein] reductase [NADH], EC 1.3.1.9
   trans-oct-2-enoyl-[acp] + NADPH_C21H30N7O17P3 <-> NADP(+)_C21H28N7O17P3 + octanoyl-[acp]  (cytoplasm)
   Genes: FAS1

17. 3-oxoacyl-[acyl-carrier-protein] reductase, EC 1.1.1.100
   3-oxododecanoyl-[acp] + NADPH_C21H30N7O17P3 <-> (R)-3-hydroxydodecanoyl-[acp] + NADP(+)_C21H28N7O17P3  (cytoplasm)
   Genes: FAS2

18. 3-hydroxyacyl-[acyl-carrier-protein] dehydrase, EC 4.2.1.61
   (R)-3-hydroxydodecanoyl-[acp] -> trans-dodec-2-enoyl-[acp]  (cytoplasm)
   Genes: FAS1

19. Enoyl-[acyl-carrier-protein] reductase [NADH], EC 1.3.1.9
   trans-dodec-2-enoyl-[acp] + NADPH_C21H30N7O17P3 <-> NADP(+)_C21H28N7O17P3 + dodecanoyl-[acp]  (cytoplasm)
   Genes: FAS1

20. Enoyl-[acyl-carrier-protein] reductase [NADH], EC 1.3.1.9
   trans-dec-2-enoyl-[acp] + NADPH_C21H30N7O17P3 <-> NADP(+)_C21H28N7O17P3 + decanoyl-[acp]  (cytoplasm)
   Genes: FAS1

21. 3-oxoacyl-[acyl-carrier-protein] reductase, EC 1.1.1.100
   3-oxodecanoyl-[acp] + NADPH_C21H30N7O17P3 <-> (R)-3-hydroxydecanoyl-[acp] + NADP(+)_C21H28N7O17P3  (cytoplasm)
   Genes: FAS2

22. 3-hydroxyacyl-[acyl-carrier-protein] dehydrase, EC 4.2.1.61
   (R)-3-hydroxydecanoyl-[acp] -> trans-dec-2-enoyl-[acp]  (cytoplasm)
   Genes: FAS1

23. Enoyl-[acyl-carrier-protein] reductase [NADH], EC 1.3.1.9
   trans-octadec-2-enoyl-[acp] + NADPH_C21H30N7O17P3 <-> NADP(+)_C21H28N7O17P3 + stearoyl-[acp]  (cytoplasm)
   Genes: FAS1

24. 3-oxoacyl-[acyl-carrier-protein] reductase, EC 1.1.1.100
   3-oxostearoyl-[acp] + NADPH_C21H30N7O17P3 <-> 3-hydroxyoctadecanoyl-[acp] + NADP(+)_C21H28N7O17P3  (cytoplasm)
   Genes: FAS2

25. 3-hydroxyacyl-[acyl-carrier-protein] dehydrase, EC 4.2.1.61
   3-hydroxyoctadecanoyl-[acp] -> trans-octadec-2-enoyl-[acp]  (cytoplasm)
   Genes: FAS1

26. 3-oxoacyl-[acyl-carrier-protein] reductase, EC 1.1.1.100
   NADPH_C21H30N7O17P3 + 3-oxooctanoyl-[acp] <-> (R)-3-hydroxyoctanoyl-[acp] + NADP(+)_C21H28N7O17P3  (cytoplasm)
   Genes: FAS2

27. 3-hydroxyacyl-[acyl-carrier-protein] dehydrase, EC 4.2.1.61
   (R)-3-hydroxyoctanoyl-[acp] -> trans-oct-2-enoyl-[acp]  (cytoplasm)
   Genes: FAS1

28. Enoyl-[acyl-carrier-protein] reductase [NADH], EC 1.3.1.9
   trans-hexadec-2-enoyl-[acp] + NADPH_C21H30N7O17P3 <-> NADP(+)_C21H28N7O17P3 + hexadecanoyl-[acp]  (cytoplasm)
   Genes: FAS1

29. 3-oxoacyl-[acyl-carrier-protein] reductase, EC 1.1.1.100
   3-oxohexadecanoyl-[acp] + NADPH_C21H30N7O17P3 <-> (R)-3-hydroxypalmitoyl-[acp] + NADP(+)_C21H28N7O17P3  (cytoplasm)
   Genes: FAS2

30. 3-oxoacyl-[acyl-carrier-protein] synthase, EC 2.3.1.41
   hexadecanoyl-[acp] + malonyl-[acp] -> acyl-carrier protein_HSR + CO2_CO2 + 3-oxostearoyl-[acp]  (cytoplasm)
   Genes: FAS2

31. [Acyl-carrier-protein] acetyltransferase, EC 2.3.1.38
   coenzyme A_C21H36N7O16P3S + decanoyl-[acp] <-> acyl-carrier protein_HSR + decanoyl-CoA_C31H54N7O17P3S  (cytoplasm)
   Genes: FAS1

32. [Acyl-carrier-protein] acetyltransferase, EC 2.3.1.38
   coenzyme A_C21H36N7O16P3S + dodecanoyl-[acp] <-> acyl-carrier protein_HSR + lauroyl-CoA_C33H58N7O17P3S  (cytoplasm)
   Genes: FAS1

33. [Acyl-carrier-protein] acetyltransferase, EC 2.3.1.38
   coenzyme A_C21H36N7O16P3S + stearoyl-[acp] <-> acyl-carrier protein_HSR + octadecanoyl-CoA_C39H70N7O17P3S  (cytoplasm)
   Genes: FAS1

34. [Acyl-carrier-protein] acetyltransferase, EC 2.3.1.38
   coenzyme A_C21H36N7O16P3S + tetradecanoyl-[acp] <-> myristoyl-CoA_C35H62N7O17P3S + acyl-carrier protein_HSR  (cytoplasm)
   Genes: FAS1

35. [Acyl-carrier-protein] acetyltransferase, EC 2.3.1.38
   coenzyme A_C21H36N7O16P3S + hexadecanoyl-[acp] <-> palmitoyl-CoA_C37H66N7O17P3S + acyl-carrier protein_HSR  (cytoplasm)
   Genes: FAS1

36. Acyl-[acyl-carrier-protein] hydrolase, EC 3.1.2.14
   hexadecanoyl-[acp] -> palmitic acid_C16H32O2 + acyl-carrier protein_HSR  (cytoplasm)
   Genes: FAS1

37. Acyl-[acyl-carrier-protein] hydrolase, EC 3.1.2.14
   stearoyl-[acp] -> acyl-carrier protein_HSR + stearic acid_C18H36O2  (cytoplasm)
   Genes: FAS1

38. 3-oxoacyl-[acyl-carrier-protein] synthase, EC 2.3.1.41
   malonyl-[acp] + decanoyl-[acp] -> acyl-carrier protein_HSR + CO2_CO2 + 3-oxododecanoyl-[acp]  (cytoplasm)
   Genes: FAS2

39. Acyl-[acyl-carrier-protein] hydrolase, EC 3.1.2.14
   decanoyl-[acp] -> acyl-carrier protein_HSR + decanoic acid_C10H20O2  (cytoplasm)
   Genes: FAS1

40. 3-oxoacyl-[acyl-carrier-protein] synthase, EC 2.3.1.41
   dodecanoyl-[acp] + malonyl-[acp] -> acyl-carrier protein_HSR + CO2_CO2 + 3-oxotetradecanoyl-[acp]  (cytoplasm)
   Genes: FAS2

41. Acyl-[acyl-carrier-protein] hydrolase, EC 3.1.2.14
   dodecanoyl-[acp] -> acyl-carrier protein_HSR + lauric acid_C12H24O2  (cytoplasm)
   Genes: FAS1

42. 3-oxoacyl-[acyl-carrier-protein] synthase, EC 2.3.1.41
   octanoyl-[acp] + malonyl-[acp] -> acyl-carrier protein_HSR + CO2_CO2 + 3-oxodecanoyl-[acp]  (cytoplasm)
   Genes: FAS2

43. 3-oxoacyl-[acyl-carrier-protein] synthase, EC 2.3.1.41
   hexanoyl-[acp] + malonyl-[acp] -> acyl-carrier protein_HSR + CO2_CO2 + 3-oxooctanoyl-[acp]  (cytoplasm)
   Genes: FAS2

44. Acyl-[acyl-carrier-protein] hydrolase, EC 3.1.2.14
   tetradecanoyl-[acp] -> acyl-carrier protein_HSR + myristic acid_C14H28O2  (cytoplasm)
   Genes: FAS1

45. 3-oxoacyl-[acyl-carrier-protein] synthase, EC 2.3.1.41
   tetradecanoyl-[acp] + malonyl-[acp] -> acyl-carrier protein_HSR + CO2_CO2 + 3-oxohexadecanoyl-[acp]  (cytoplasm)
   Genes: FAS2

46. 3-oxoacyl-[acyl-carrier-protein] synthase, EC 2.3.1.41
   butyryl-[acp] + malonyl-[acp] -> acyl-carrier protein_HSR + CO2_CO2 + 3-oxohexanoyl-[acp]  (cytoplasm)
   Genes: FAS2

47. 3-hydroxyacyl-[acyl-carrier-protein] dehydrase, EC 4.2.1.61
   R-3-hydroxylhe 3-Keto-C22-CoA + NADPH_C21H30N7O17P3 -> 3-hydroxy-C22-CoA + NADP(+)_C21H28N7O17P3  (cytoplasm)
   Genes: FAS1

Subsystem: Cytosolic fatty acid synthesis